Naphthalene degradation in Lactiplantibacillus plantarum
Subsystem of Lactobacillus plantarum strain 1 (Tjmoutinho/Lactobacillus), a genome-scale metabolic model of Lactiplantibacillus plantarum. It holds 7 reactions and 6 genes.
The model file names no subsystems; reactions are grouped by the subsystem or pathway that their identifiers have in BiGG, VMH, KEGG or MetaCyc, so a group may be only a fragment of its pathway.

reaction | equation | compartment | EC | gene rule | PMID
rxn04723 | H2O + NAD + 3-Methylsalicylaldehyde <-> NADH + 2 H+ + 3-Methylsalicylate | cytosol | 1.2.1.- | 1590_._240_._peg_._551 | -
(2-naphthyl)methanol:NAD+ oxidoreductase | NAD + (2-Naphthyl)methanol <-> NADH + H+ + 2-Naphthaldehyde | cytosol | 1.1.1.1 | 1590_._240_._peg_._1195 or 1590_._240_._peg_._1879 or 1590_._240_._peg_._2055 or 1590_._240_._peg_._2556 or 1590_._240_._peg_._299 | -
rxn04737 | H2O + NAD + 2-Naphthaldehyde <-> NADH + 2 H+ + 2-Naphthoic acid | cytosol | 1.2.1.- | 1590_._240_._peg_._551 | -
salicylaldehyde:NAD+ oxidoreductase | H2O + NAD + Salicylaldehyde <-> NADH + 2 H+ + SALC | cytosol | 1.2.1.-, 1.2.1.65 | 1590_._240_._peg_._551 | -
1-hydroxymethylnaphthalene:NAD+ oxidoreductase | NAD + 1-Naphthalenemethanol <-> NADH + H+ + 1-Naphthaldehyde | cytosol | 1.1.1.1 | 1590_._240_._peg_._1195 or 1590_._240_._peg_._1879 or 1590_._240_._peg_._2055 or 1590_._240_._peg_._2556 or 1590_._240_._peg_._299 | -
rxn04727 | H2O + NAD + 1-Naphthaldehyde <-> NADH + 2 H+ + 1-Naphthoic acid | cytosol | 1.2.1.- | 1590_._240_._peg_._551 | -
rxn04744 | H2O + NAD + 4-Hydroxymethylsalicylaldehyde <-> NADH + 2 H+ + 4-Hydroxymethylsalicylate | cytosol | 1.2.1.- | 1590_._240_._peg_._551 | -